Galactose metabolism in an organism or community that the file does not name
Subsystem of SRR9222324.asm1 (Gibbons-Lab/2021_microbiome_course_data), a genome-scale metabolic model of an organism or community that the file does not name. It holds 7 reactions and 5 genes.
The model file names no subsystems; reactions are grouped by the subsystem or pathway that their identifiers have in BiGG, VMH, KEGG or MetaCyc, so a group may be only a fragment of its pathway.

1. Galactose-6-phosphate isomerase (GAL6PI)
   D-Galactose 6-phosphate <=> D-Tagatose 6-phosphate  (cytosol)
   Genes: k141_25_91

2. CT6PT
   CTP + D-Tagatose 6-phosphate => CDP + H+ + D-Tagatose 1,6-biphosphate  (cytosol)
   Genes: k141_39_424

3. IT6PT
   ITP + D-Tagatose 6-phosphate => H+ + IDP + D-Tagatose 1,6-biphosphate  (cytosol)
   Genes: k141_37_50

4. UT6PT
   D-Tagatose 6-phosphate + UTP => H+ + D-Tagatose 1,6-biphosphate + UDP  (cytosol)
   Genes: k141_39_424

5. Aldose 1-epimerase (galactose) (GALM2), EC 5.1.3.3
   Beta D-Galactose => D-Galactose  (cytosol)
   Genes: k141_13_4

6. Galactose 1 phosphate uridylyltransferase (GALT), EC 2.7.7.10, 2.7.7.64
   Alpha-D-Galactose 1-phosphate + H+ + UTP <=> Diphosphate + UDPgalactose  (cytosol)
   Genes: k141_13_5

7. Raffinose galactohydrolase (RAFGH), EC 3.2.1.22
   H2O + Raffinose => D-Galactose + Sucrose  (cytosol)

Genes: k141_39_424, k141_25_91, k141_13_4, k141_13_5, k141_37_50